S-(6-hydroxy-4-methylhexan-4-yl)-L-cysteinylglycine degradation in an organism or community that the file does not name
Subsystem of R_intestinalis_L182 (cumbof/muODE), a genome-scale metabolic model of an organism or community that the file does not name. It holds 7 reactions and 6 genes.

reaction | equation | compartment | EC | gene rule | PMID
rxn00566_c0: L-Cysteine hydrogen-sulfide-lyase (deaminating; pyruvate-forming) | H2O + L-Cysteine → H+ + NH3 + Pyruvate + H2S | cytosol | 4.4.1.1 | LR027880_1_1466 or LR027880_1_1725 or LR027880_1_2646 or LR027880_1_299 or LR027880_1_3465 or LR027880_1_359 | -
rxn01735_c0: L-Cystine L-Cysteine-lyase (deaminating) | H2O + L-Cystine ⇌ NH3 + Pyruvate + Thiocysteine | cytosol | 4.4.1.1 | LR027880_1_1466 or LR027880_1_1725 or LR027880_1_2646 or LR027880_1_299 or LR027880_1_3465 or LR027880_1_359 | -
rxn00950_c0: Cystathionine L-homocysteine-lyase (deaminating) | H2O + Cystathionine → NH3 + Pyruvate + Homocysteine | cytosol | 4.4.1.13 | LR027880_1_1466 or LR027880_1_1725 or LR027880_1_2646 or LR027880_1_299 or LR027880_1_3465 or LR027880_1_359 | -
rxn03379_c0: Selenocystathionine L-homocysteine-lyase (deaminating) | H2O + Selenocystathionine → NH3 + Pyruvate + Selenohomocysteine | cytosol | 4.4.1.13 | LR027880_1_1466 or LR027880_1_1725 or LR027880_1_2646 or LR027880_1_299 or LR027880_1_3465 or LR027880_1_359 | -
rxn06282_c0: S-Alkyl-L-cysteine alkylthiol-lyase (deaminating) | H2O + H+ + S-Alkyl-L-cysteine → NH3 + Pyruvate + Alkyl thiol | cytosol | 4.4.1.13 | LR027880_1_1466 or LR027880_1_1725 or LR027880_1_2646 or LR027880_1_299 or LR027880_1_3465 or LR027880_1_359 | -
rxn06404_c0: RS-CH2-CH(NH3+)COO- thiol-lyase (deaminating) | H2O + H+ + S-Aryl-L-cysteine → NH3 + Pyruvate + RSH | cytosol | 4.4.1.13 | LR027880_1_1466 or LR027880_1_1725 or LR027880_1_2646 or LR027880_1_299 or LR027880_1_3465 or LR027880_1_359 | -
rxn15166_c0: L-cystathionine L-homocysteine-lyase (deaminating; pyruvate-forming) | H2O + (2R)-2-azaniumyl-4-{[(2R)-2-azaniumyl-2-carboxylatoethyl]sulfanyl}butanoate → NH3 + Pyruvate + Homocysteine | cytosol | 4.4.1.13 | LR027880_1_1466 or LR027880_1_1725 or LR027880_1_2646 or LR027880_1_299 or LR027880_1_3465 or LR027880_1_359 | -

Genes: LR027880_1_1466, LR027880_1_1725, LR027880_1_2646, LR027880_1_299, LR027880_1_3465, LR027880_1_359